Cardiolipin Biosynthesis CL(18:0/18:1(9Z)/18:1(11Z)/22:6(4Z,7Z,10Z,13Z,16Z,19Z)) (SMP0028171, PW029048)

Organism: Homo sapiens
Category: Metabolite Pathway / Metabolic

Description:
Cardiolipin (CL) is an important component of the inner mitochondrial membrane where it constitutes about 20% of the total lipid composition. It is essential for the optimal function of numerous enzymes that are involved in mitochondrial energy metabolism. (Wikipedia) Cardiolipin biosynthesis occurs mainly in the mitochondria, but there also exists an alternative synthesis route for CDP-diacylglycerol that takes place in the endoplasmic reticulum. This second route may supplement this pathway. All membrane-localized enzymes are coloured dark green in the image. First, dihydroxyacetone phosphate (or glycerone phosphate) from glycolysis is used by the cytosolic enzyme glycerol-3-phosphate dehydrogenase [NAD(+)] to synthesize sn-glycerol 3-phosphate. Second, the mitochondrial outer membrane enzyme glycerol-3-phosphate acyltransferase esterifies an acyl-group to the sn-1 position of sn-glycerol 3-phosphate to form 1-acyl-sn-glycerol 3-phosphate (lysophosphatidic acid or LPA). Third, the enzyme 1-acyl-sn-glycerol-3-phosphate acyltransferase converts LPA into phosphatidic acid (PA or 1,2-diacyl-sn-glycerol 3-phosphate) by esterifying an acyl-group to the sn-2 position of the glycerol backbone. PA is then transferred to the inner mitochondrial membrane to continue cardiolipin synthesis. Fourth, magnesium-dependent phosphatidate cytidylyltransferase catalyzes the conversion of PA into CDP-diacylglycerol. Fifth, CDP-diacylglycerol--glycerol-3-phosphate 3-phosphatidyltransferase synthesizes phosphatidylglycerophosphate (PGP). Sixth, phosphatidylglycerophosphatase and protein-tyrosine phosphatase dephosphorylates PGP to form phosphatidylglycerol (PG). Last, cardiolipin synthase catalyzes the synthesis of cardiolipin by transferring a phosphatidyl group from a second CDP-diacylglycerol to PG. It requires a divalent metal cation cofactor.

Steps:
1. NADH + Dihydroxyacetone phosphate + Hydrogen Ion => NAD + Glycerol 3-phosphate; enzyme: Glycerol-3-phosphate dehydrogenase [NAD(+)], cytoplasmic (GPD1)
2. Stearoyl-CoA + Glycerol 3-phosphate => Coenzyme A + LPA(18:0/0:0); enzyme: Glycerol-3-phosphate acyltransferase 1, mitochondrial (GPAM)
3. LPA(18:0/0:0) + Oleoyl-CoA => Coenzyme A + PA(18:0/18:1(9Z)); enzyme: 1-acyl-sn-glycerol-3-phosphate acyltransferase epsilon (AGPAT5)
4. Cytidine triphosphate + PA(18:0/18:1(9Z)) => CDP-DG(18:0/18:1(9Z)) + Pyrophosphate; enzyme: Phosphatidate cytidylyltransferase 2 (CDS2); EC 2.7.7.41
5. CDP-DG(18:0/18:1(9Z)) + Glycerol 3-phosphate => Cytidine monophosphate + PGP(18:0/18:1(9Z)); enzyme: CDP-diacylglycerol--glycerol-3-phosphate 3-phosphatidyltransferase, mitochondrial (PGS1); EC 2.7.8.5
6. Water + PGP(18:0/18:1(9Z)) => PG(18:0/18:1(9Z)) + Phosphate; enzyme: Phosphatidylglycerophosphatase and protein-tyrosine phosphatase 1 (PTPMT1)
7. PG(18:0/18:1(9Z)) + CDP-DG(18:1(11Z)/22:6(4Z,7Z,10Z,13Z,16Z,19Z)) => Cytidine monophosphate + CL(18:0/18:1(9Z)/18:1(11Z)/22:6(4Z,7Z,10Z,13Z,16Z,19Z)); enzyme: Cardiolipin synthase (CRLS1)

Linked pathways:
Glycolysis via Dihydroxyacetone phosphate

Proteins:
Phosphatidate cytidylyltransferase 2 (CDS2, O95674); Cardiolipin synthase (CRLS1, Q9UJA2); CDP-diacylglycerol--glycerol-3-phosphate 3-phosphatidyltransferase, mitochondrial (PGS1, Q32NB8); Glycerol-3-phosphate acyltransferase 1, mitochondrial (GPAM, Q9HCL2); Glycerol-3-phosphate dehydrogenase [NAD(+)], cytoplasmic (GPD1, P21695); Phosphatidylglycerophosphatase and protein-tyrosine phosphatase 1 (PTPMT1, Q8WUK0); 1-acyl-sn-glycerol-3-phosphate acyltransferase epsilon (AGPAT5, Q9NUQ2)

Metabolites:
CDP-DG(18:0/18:1(9Z)); CDP-DG(18:1(11Z)/22:6(4Z,7Z,10Z,13Z,16Z,19Z)); CL(18:0/18:1(9Z)/18:1(11Z)/22:6(4Z,7Z,10Z,13Z,16Z,19Z)); Coenzyme A; Cytidine monophosphate; Cytidine triphosphate; Dihydroxyacetone phosphate; Glycerol 3-phosphate; Hydrogen Ion; LPA(18:0/0:0); NAD; NADH; Oleoyl-CoA; PA(18:0/18:1(9Z)); PG(18:0/18:1(9Z)); PGP(18:0/18:1(9Z)); Phosphate; Pyrophosphate; Stearoyl-CoA; Water

References:
PMID 16678169, PMID 21173190, PMID 22409430, PMID 18238778, PMID 16460752, PMID 24549054, PMID 7772607, PMID 14702039, PMID 17974005